Nucleotide salvage pathway in Escherichia coli 2735000
Subsystem of AGORA2 Escherichia coli 2735000, a genome-scale metabolic model of Escherichia coli 2735000, version 2.01. It holds 4 reactions and 6 genes.

reaction | equation | compartment | EC | gene rule | PMID
Adenine Phosphoribosyltransferase | Adenine + 5-Phospho-alpha-D-ribose 1-diphosphate → AMP + Diphosphate | cytosol | 2.4.2.7, 2.4.2.8 | EC2735000_RS02310 or WP_000127356.1 | -
Guanine Phosphoribosyltransferase | Guanine + 5-Phospho-alpha-D-ribose 1-diphosphate → GMP + Diphosphate | cytosol | 2.4.2.22, 2.4.2.7, 2.4.2.8 | EC2735000_RS00620 or EC2735000_RS01250 | -
Hypoxanthine Phosphoribosyltransferase (Hypoxanthine) | Hypoxanthine + 5-Phospho-alpha-D-ribose 1-diphosphate → IMP + Diphosphate | cytosol | 2.4.2.8 | EC2735000_RS00620 | -
uracil phosphoribosyltransferase | 5-Phospho-alpha-D-ribose 1-diphosphate + uracil → Diphosphate + UMP | cytosol | 2.4.2.9 | unknown gene and (EC2735000_RS13655 or WP_001295473.1) | -

Genes: EC2735000_RS02310, WP_000127356.1, EC2735000_RS00620, EC2735000_RS01250, EC2735000_RS13655, WP_001295473.1